benzoyl-CoA degradation I (aerobic) in Phenylobacterium zucineum
Subsystem of Phenylobacterium-zucineum (paromita98/RECONSTRUCTION-OF-GENOME-SCALE-METABOLIC-MODEL), a genome-scale metabolic model of Phenylobacterium zucineum. It holds 42 reactions and 5 genes.

1. Succinyl-CoA:acetyl-CoA C-acyltransferase (rxn00598_c0), EC 2.3.1.9, 2.3.1.16
   CoA + 3-Oxoadipyl-CoA => Acetyl-CoA + Succinyl-CoA  (cytosol)
   Genes: NC_011144_1_3651537_3652730 or NC_011144_1_438649_439815

2. (S)-3-Hydroxybutanoyl-CoA:NAD+ oxidoreductase (rxn01451_c0), EC 1.1.1.35
   NAD + (S)-3-Hydroxybutyryl-CoA <=> H+ + NADH + Acetoacetyl-CoA  (cytosol)
   Genes: NC_011144_1_3649523_3651433

3. 3-Hydroxypropionyl-CoA hydro-lyase (rxn02181_c0), EC 4.2.1.17
   3-Hydroxypropanoyl-CoA <=> H2O + Acrylyl-CoA  (cytosol)
   Genes: NC_011144_1_3649514_3651364

4. 3-Hydroxyisopentyl-CoA hydro-lyase (rxn02888_c0), EC 4.2.1.17
   3-Hydroxyisovaleryl-CoA <=> H+ + H2O + Dimethylacryloyl-CoA  (cytosol)
   Genes: NC_011144_1_3649514_3651364

5. (S)-3-Hydroxydodecanoyl-CoA hydro-lyase (rxn02911_c0), EC 4.2.1.17
   (S)-3-Hydroxydodecanoyl-CoA <=> H2O + (2E)-Dodecenoyl-CoA  (cytosol)
   Genes: NC_011144_1_3649514_3651364

6. (2S,3S)-3-Hydroxy-2-methylbutanoyl-CoA hydro-liase (rxn02934_c0), EC 4.2.1.17
   2-methyl-3-hydroxy-butyryl-CoA <=> H2O + Tiglyl-CoA  (cytosol)
   Genes: NC_011144_1_3649514_3651364

7. Enoyl-CoA-hydratase-1 (rxn13450_c0), EC 4.2.1.17
   H+ + H2O + Tiglyl-CoA <=> 3-Hydroxy-2-methyl-butyryl-CoA  (cytosol)
   Genes: NC_011144_1_3649514_3651364

8. (S)-3-Hydroxyisobutyryl-CoA hydro-lyase (rxn02949_c0), EC 4.2.1.17
   H2O + Methacrylyl-CoA <=> (S)-3-Hydroxyisobutyryl-CoA  (cytosol)
   Genes: NC_011144_1_3649514_3651364

9. (S)-3-Hydroxyhexadecanoyl-CoA:NAD+ oxidoreductase (rxn03239_c0), EC 1.1.1.35
   NAD + (S)-3-Hydroxyhexadecanoyl-CoA <=> H+ + NADH + 3-Oxopalmitoyl-CoA  (cytosol)
   Genes: NC_011144_1_3649523_3651433

10. (S)-3-Hydroxyhexadecanoyl-CoA hydro-lyase (rxn03240_c0), EC 4.2.1.17
   (S)-3-Hydroxyhexadecanoyl-CoA <=> H2O + (2E)-Hexadecenoyl-CoA  (cytosol)
   Genes: NC_011144_1_3649514_3651364

11. (S)-3-Hydroxydodecanoyl-CoA:NAD+ oxidoreductase (rxn03242_c0), EC 1.1.1.35
   NAD + (S)-3-Hydroxydodecanoyl-CoA <=> H+ + NADH + 3-Oxododecanoyl-CoA  (cytosol)
   Genes: NC_011144_1_3649523_3651433

12. (S)-Hydroxydecanoyl-CoA:NAD+ oxidoreductase (rxn03244_c0), EC 1.1.1.35
   NAD + (S)-Hydroxydecanoyl-CoA <=> H+ + NADH + 3-Oxodecanoyl-CoA  (cytosol)
   Genes: NC_011144_1_3649523_3651433

13. (S)-Hydroxydecanoyl-CoA hydro-lyase (rxn03245_c0), EC 4.2.1.17
   (S)-Hydroxydecanoyl-CoA <=> H2O + (2E)-Decenoyl-CoA  (cytosol)
   Genes: NC_011144_1_3649514_3651364

14. (S)-Hydroxyoctanoyl-CoA:NAD+ oxidoreductase (rxn03246_c0), EC 1.1.1.35
   NAD + (S)-Hydroxyoctanoyl-CoA <=> H+ + NADH + 3-Oxooctanoyl-CoA  (cytosol)
   Genes: NC_011144_1_3649523_3651433

15. (S)-Hydroxyoctanoyl-CoA hydro-lyase (rxn03247_c0), EC 4.2.1.17
   (S)-Hydroxyoctanoyl-CoA <=> H2O + (2E)-Octenoyl-CoA  (cytosol)
   Genes: NC_011144_1_3649514_3651364

16. (S)-Hydroxyhexanoyl-CoA:NAD+ oxidoreductase (rxn03249_c0), EC 1.1.1.35
   NAD + (S)-Hydroxyhexanoyl-CoA <=> H+ + NADH + 3-Oxohexanoyl-CoA  (cytosol)
   Genes: NC_011144_1_3649523_3651433

17. (S)-Hydroxyhexanoyl-CoA hydro-lyase (rxn03250_c0), EC 4.2.1.17
   (S)-Hydroxyhexanoyl-CoA <=> H2O + (2E)-Hexenoyl-CoA  (cytosol)
   Genes: NC_011144_1_3649514_3651364

18. 3alpha,7alpha,24-trihydroxy-5beta-cholestanoyl-CoA:NAD+ oxidoreductase (rxn03287_c0), EC 1.1.1.35
   NAD + 3alpha,7alpha,24-Trihydroxy-5beta-cholestanoyl-CoA <=> H+ + NADH + 3alpha,7alpha-Dihydroxy-5beta-24-oxocholestanoyl-CoA  (cytosol)
   Genes: NC_011144_1_3649523_3651433

19. 3alpha,7alpha,12alpha,24-tetrahydroxy-5beta-cholestanoyl-CoA:NAD+ oxidoreductase (rxn03289_c0), EC 1.1.1.35
   NAD + 3alpha,7alpha,12alpha,24-Tetrahydroxy-5beta-cholestanoyl-CoA <=> H+ + NADH + 3alpha,7alpha,12alpha-Trihydroxy-5beta-24-oxocholestanoyl-CoA  (cytosol)
   Genes: NC_011144_1_3649523_3651433

20. 3alpha,7alpha,12alpha,24-tetrahydroxy-5beta-cholestanoyl-CoA:NAD+ oxidoreductase (rxn15495_c0), EC 1.1.1.35
   NAD + (24R,25R)-3alpha,7alpha,12alpha,24-Tetrahydroxy-5beta-cholestan-26- oyl-CoA <=> H+ + NADH + 3alpha,7alpha,12alpha-Trihydroxy-5beta-24-oxocholestanoyl-CoA  (cytosol)
   Genes: NC_011144_1_3649523_3651433

21. (3S)-3-Hydroxyacyl-CoA:NAD+ oxidoreductase (rxn03860_c0), EC 1.1.1.35
   NAD + (Hydroxymethylphenyl)succinyl-CoA <=> H+ + NADH + Benzoylsuccinyl-CoA  (cytosol)
   Genes: NC_011144_1_3649523_3651433

22. cis-2-Methyl-5-isopropylhexa-2,5-dienoyl-CoA hydro-lyase (rxn04274_c0), EC 4.2.1.17
   H2O + cis-2-Methyl-5-isopropylhexa-2,5-dienoyl-CoA <=> 3-Hydroxy-2,6-dimethyl-5-methylene-heptanoyl-CoA  (cytosol)
   Genes: NC_011144_1_3649514_3651364

23. trans-2-Methyl-5-isopropylhexa-2,5-dienoyl-CoA hydro-lyase (rxn04275_c0), EC 4.2.1.17
   H2O + trans-2-Methyl-5-isopropylhexa-2,5-dienoyl-CoA <=> 3-Hydroxy-2,6-dimethyl-5-methylene-heptanoyl-CoA  (cytosol)
   Genes: NC_011144_1_3649514_3651364

24. (S)-3-hydroxyacyl-CoA:NAD+ oxidoreductase (rxn04750_c0), EC 1.1.1.35
   H+ + NADH + 3-Oxoadipyl-CoA => NAD + (3S)-3-Hydroxyadipyl-CoA  (cytosol)
   Genes: NC_011144_1_3649523_3651433

25. (3S)-3-hydroxyacyl-CoA hydro-lyase (rxn04751_c0), EC 4.2.1.17
   H2O + 5-Carboxy-2-pentenoyl-CoA <=> H+ + (3S)-3-Hydroxyadipyl-CoA  (cytosol)
   Genes: NC_011144_1_3649514_3651364

26. (3S)-3-Hydroxyacyl-CoA:NAD+ oxidoreductase (rxn06037_c0), EC 1.1.1.35
   NAD + (S)-3-Hydroxyacyl-CoA <=> H+ + NADH + 3-Oxoacyl-CoA  (cytosol)
   Genes: NC_011144_1_3649523_3651433

27. (3S)-3-Hydroxyacyl-CoA hydro-lyase (rxn06216_c0), EC 4.2.1.17
   (S)-3-Hydroxyacyl-CoA <=> H2O + trans-2-Enoyl-CoA  (cytosol)
   Genes: NC_011144_1_3649514_3651364

28. (3R)-3-Hydroxyacyl-CoA hydro-lyase (rxn06347_c0), EC 4.2.1.17
   (R)-3-Hydroxyacyl-CoA <=> H2O + cis-2,3-Dehydroacyl-CoA  (cytosol)
   Genes: NC_011144_1_3649514_3651364

29. (S)-3-Hydroxytetradecanoyl-CoA:NAD+ oxidoreductase (rxn06777_c0), EC 1.1.1.35
   H+ + NADH + 3-Oxotetradecanoyl-CoA => NAD + (S)-3-Hydroxytetradecanoyl-CoA  (cytosol)
   Genes: NC_011144_1_3649523_3651433

30. (S)-3-Hydroxytetradecanoyl-CoA hydro-lyase (rxn03241_c0), EC 4.2.1.17
   (S)-3-Hydroxytetradecanoyl-CoA <=> H2O + (2E)-Tetradecenoyl-CoA  (cytosol)
   Genes: NC_011144_1_3649514_3651364

31. rxn07679 (rxn07679_c0), EC 4.2.1.17
   3-Hydroxy-OPC8-CoA <=> H2O + trans-2-Enoyl-OPC8-CoA  (cytosol)
   Genes: NC_011144_1_3649514_3651364

32. rxn07680 (rxn07680_c0), EC 1.1.1.35
   NAD + 3-Hydroxy-OPC8-CoA <=> H+ + NADH + 3-Oxo-OPC8-CoA  (cytosol)
   Genes: NC_011144_1_3649523_3651433

33. rxn07683 (rxn07683_c0), EC 4.2.1.17
   3-Hydroxy-OPC6-CoA <=> H2O + trans-2-Enoyl-OPC6-CoA  (cytosol)
   Genes: NC_011144_1_3649514_3651364

34. rxn07684 (rxn07684_c0), EC 1.1.1.35
   NAD + 3-Hydroxy-OPC6-CoA <=> H+ + NADH + 3-Oxo-OPC6-CoA  (cytosol)
   Genes: NC_011144_1_3649523_3651433

35. rxn07687 (rxn07687_c0), EC 4.2.1.17
   3-Hydroxy-OPC4-CoA <=> H2O + trans-2-Enoyl-OPC4-CoA  (cytosol)
   Genes: NC_011144_1_3649514_3651364

36. rxn07688 (rxn07688_c0), EC 1.1.1.35
   NAD + 3-Hydroxy-OPC4-CoA <=> H+ + NADH + 3-Oxo-OPC4-CoA  (cytosol)
   Genes: NC_011144_1_3649523_3651433

37. 3-hydroxy-5-methylhex-4-enoyl-CoA hydro-lyase (rxn07882_c0), EC 4.2.1.17
   H2O + (2E)-5-Methylhexa-2,4-dienoyl-CoA <=> 3-Hydroxy-5-methylhex-4-enoyl-CoA  (cytosol)
   Genes: NC_011144_1_3649514_3651364

38. 3-hydroxy-5-methylhex-4-enoyl-CoA:NAD+ oxidoreductase (rxn07883_c0), EC 1.1.1.35
   NAD + 3-Hydroxy-5-methylhex-4-enoyl-CoA <=> H+ + NADH + 5-Methyl-3-oxo-4-hexenoyl-CoA  (cytosol)
   Genes: NC_011144_1_3649523_3651433

39. 3-hydroxyacyl-CoA dehydratase (3-hydroxyoctadecanoyl-CoA) (rxn08413_c0), EC 4.2.1.17
   (S)-3-Hydroxyoctadecanoyl-CoA <=> H2O + (2E)-Octadecenoyl-CoA  (cytosol)
   Genes: NC_011144_1_3649514_3651364

40. 3-hydroxyacyl-CoA dehydrogenase (3-oxooctadecanoyl-CoA) (rxn08700_c0), EC 1.1.1.35
   NAD + (S)-3-Hydroxyoctadecanoyl-CoA => H+ + NADH + 3-Oxostearoyl-CoA  (cytosol)
   Genes: NC_011144_1_3649523_3651433

41. Enoyl-CoA hydratase (rxn11152_c0), EC 4.2.1.17
   H+ + H2O + Methacrylyl-CoA <=> 3-Hydroxyisobutyryl-CoA  (cytosol)
   Genes: NC_011144_1_3649514_3651364

42. 3-Hydroxy-2-methylpropanoate:NAD+ oxidoreductase (rxn15510_c0), EC 1.1.1.35
   NAD + (2R)-3-hydroxy-2-methylpropanoate <=> H+ + NADH + (2S)-2-methyl-3-oxopropanoate  (cytosol)
   Genes: NC_011144_1_3649523_3651433 or NC_011144_1_1883576_1882701